Cardiolipin Biosynthesis CL(22:6(4Z,7Z,10Z,13Z,16Z,19Z)/18:2(9Z,12Z)/20:3(11Z,14Z,17Z)/20:4(5Z,8Z,11Z,14Z)) (SMP0243705)

Organism: Homo sapiens
Category: Metabolite Pathway / Metabolic

Summary:
Cardiolipin (CL) is an important component of the inner mitochondrial membrane where it constitutes about 20% of the total lipid composition. It is essential for the optimal function of numerous enzymes that are involved in mitochondrial energy metabolism (Wikipedia). Cardiolipin biosynthesis occurs mainly in the mitochondria, but there also exists an alternative synthesis route for CDP-diacylglycerol that takes place in the endoplasmic reticulum. This second route may supplement this pathway. All membrane-localized enzymes are coloured dark green in the image. First, dihydroxyacetone phosphate (or glycerone phosphate) from glycolysis is used by the cytosolic enzyme glycerol-3-phosphate dehydrogenase [NAD(+)] to synthesize sn-glycerol 3-phosphate. Second, the mitochondrial outer membrane enzyme glycerol-3-phosphate acyltransferase esterifies an acyl-group to the sn-1 position of sn-glycerol 3-phosphate to form 1-acyl-sn-glycerol 3-phosphate (lysophosphatidic acid or LPA). Third, the enzyme 1-acyl-sn-glycerol-3-phosphate acyltransferase converts LPA into phosphatidic acid (PA or 1,2-diacyl-sn-glycerol 3-phosphate) by esterifying an acyl-group to the sn-2 position of the glycerol backbone. PA is then transferred to the inner mitochondrial membrane to continue cardiolipin synthesis. Fourth, magnesium-dependent phosphatidate cytidylyltransferase catalyzes the conversion of PA into CDP-diacylglycerol. Fifth, CDP-diacylglycerol--glycerol-3-phosphate 3-phosphatidyltransferase synthesizes phosphatidylglycerophosphate (PGP). Sixth, phosphatidylglycerophosphatase and protein-tyrosine phosphatase dephosphorylates PGP to form phosphatidylglycerol (PG). Last, cardiolipin synthase catalyzes the synthesis of cardiolipin by transferring a phosphatidyl group from a second CDP-diacylglycerol to PG. It requires a divalent metal cation cofactor.

Reactions among these elements:
1. Dihydroxyacetone phosphate + NADH => Glycerol 3-phosphate + NAD; catalyst: Glycerol-3-phosphate dehydrogenase [NAD(+)], cytoplasmic (GPD1)
2. Docosahexaenoyl-CoA + Glycerol 3-phosphate => Coenzyme A + LysoPA(22:6(4Z,7Z,10Z,13Z,16Z,19Z)/0:0); catalyst: Glycerol-3-phosphate acyltransferase (GPAM)
3. LysoPA(22:6(4Z,7Z,10Z,13Z,16Z,19Z)/0:0) + Linoleoyl-CoA => PA(22:6(4Z,7Z,10Z,13Z,16Z,19Z)/18:2(9Z,12Z)) + Coenzyme A; catalyst: 1-Acyl-sn-glycerol-3-phosphate acyltransferase epsilon (AGPAT5)
4. Cytidine triphosphate + PA(22:6(4Z,7Z,10Z,13Z,16Z,19Z)/18:2(9Z,12Z)) => Pyrophosphate + CDP-DG(22:6(4Z,7Z,10Z,13Z,16Z,19Z)/18:2(9Z,12Z)); catalyst: Phosphatidate cytidylyltransferase 2 (CDS2)
5. CDP-DG(22:6(4Z,7Z,10Z,13Z,16Z,19Z)/18:2(9Z,12Z)) + Glycerol 3-phosphate => PGP(22:6(4Z,7Z,10Z,13Z,16Z,19Z)/18:2(9Z,12Z)) + Cytidine monophosphate; catalyst: CDP-diacylglycerol--glycerol-3-phosphate 3-phosphatidyltransferase, mitochondrial (PGS1)

Proteins:
Glycerol-3-phosphate dehydrogenase [NAD(+)], cytoplasmic (GPD1, P21695); 1-Acyl-sn-glycerol-3-phosphate acyltransferase epsilon (AGPAT5, Q9NUQ2); Phosphatidate cytidylyltransferase 2 (CDS2, O95674); CDP-diacylglycerol--glycerol-3-phosphate 3-phosphatidyltransferase, mitochondrial (PGS1, Q32NB8); Phosphatidylglycerophosphatase and protein-tyrosine phosphatase 1 (PTPMT1, Q8WUK0); Cardiolipin synthase (CRLS1, Q9UJA2); Glycerol-3-phosphate acyltransferase

Genes in the diagram:
GPAM

Metabolites:
CDP-DG(22:6(4Z,7Z,10Z,13Z,16Z,19Z)/18:2(9Z,12Z)); Coenzyme A; Cytidine monophosphate; Cytidine triphosphate; Dihydroxyacetone phosphate; Docosahexaenoyl-CoA; Glycerol 3-phosphate; Hydrogen Ion; Linoleoyl-CoA; LysoPA(22:6(4Z,7Z,10Z,13Z,16Z,19Z)/0:0); NAD; NADH; PA(22:6(4Z,7Z,10Z,13Z,16Z,19Z)/18:2(9Z,12Z)); PG(16:0/16:0); PGP(22:6(4Z,7Z,10Z,13Z,16Z,19Z)/18:2(9Z,12Z)); Phosphate; Pyrophosphate; Water

References:
PMID 16678169, PMID 21173190, PMID 22409430, PMID 18238778, PMID 24549054, PMID 7772607, PMID 14702039, PMID 17974005